AGORA2 Escherichia coli EC4421: Transport, periplasmatic (part 1 of 5)
Organism: Escherichia coli EC4421
1140 reactions.

1. 1,5-Diaminopentane diffusion extracellular to periplasm
   1,5-Diaminopentane [extracellular space] <=> 1,5-Diaminopentane [periplasm]

2. Lysine/Cadaverine antiporter, periplasmatic
   1,5-Diaminopentane [cytosol] + H+ [periplasm] + L-lysine [periplasm] <=> 1,5-Diaminopentane [periplasm] + H+ [cytosol] + L-lysine [cytosol]

3. L-lysine reversible transport via proton symport, periplasmatic
   H+ [periplasm] + L-lysine [periplasm] <=> H+ [cytosol] + L-lysine [cytosol]

4. L-lysine transport out via proton antiport (cytoplasm to extracellular), periplasmatic
   H+ [periplasm] + L-lysine [cytosol] => H+ [cytosol] + L-lysine [periplasm]

5. L-lysine diffusion extracellular to periplasm
   L-lysine [extracellular space] <=> L-lysine [periplasm]

6. 1,5-Diaminopentane (cadaverine) export, periplasmatic
   1,5-Diaminopentane [cytosol] => 1,5-Diaminopentane [periplasm]

7. 1-hydroxy S-ibuprofen-glucuronide diffusion extracellular to periplasm
   1-hydroxy S-ibuprofen-glucuronide [extracellular space] <=> 1-hydroxy S-ibuprofen-glucuronide [periplasm]

8. Glucuronate transport in via proton symport (in),1-hydroxy S-ibuprofen-glucuronide, periplasmatic
   1-hydroxy S-ibuprofen-glucuronide [periplasm] + H+ [periplasm] => 1-hydroxy S-ibuprofen-glucuronide [cytosol] + H+ [cytosol]

9. beta-glucuronidase reaction product export,1-hydroxy S-ibuprofen, periplasmatic
   1-hydroxy S-ibuprofen [cytosol] => 1-hydroxy S-ibuprofen [periplasm]

10. 1-hydroxy S-ibuprofen diffusion extracellular to periplasm
   1-hydroxy S-ibuprofen [extracellular space] <=> 1-hydroxy S-ibuprofen [periplasm]

11. 1-OH-midazolam-glucuronide diffusion extracellular to periplasm
   1-OH-midazolam-glucuronide [extracellular space] <=> 1-OH-midazolam-glucuronide [periplasm]

12. Glucuronate transport in via proton symport 1-OH-midazolam-glucuronide, periplasmatic
   1-OH-midazolam-glucuronide [periplasm] + H+ [periplasm] => 1-OH-midazolam-glucuronide [cytosol] + H+ [cytosol]

13. beta-glucuronidase reaction product export 1-OH-midazolam, periplasmatic
   1-OH-midazolam [cytosol] => 1-OH-midazolam [periplasm]

14. 1-OH-midazolam diffusion extracellular to periplasm
   1-OH-midazolam [extracellular space] <=> 1-OH-midazolam [periplasm]

15. 2-Dehydro-3-deoxy-D-gluconate diffusion extracellular to periplasm
   2-Dehydro-3-deoxy-D-gluconate [extracellular space] <=> 2-Dehydro-3-deoxy-D-gluconate [periplasm]

16. 2-dehydro-3-deoxy-D-gluconate transport via proton symport, reversible, periplasmatic
   2-Dehydro-3-deoxy-D-gluconate [periplasm] + H+ [periplasm] <=> 2-Dehydro-3-deoxy-D-gluconate [cytosol] + H+ [cytosol]

17. 2-Demethylmenaquinone 8 diffusion extracellular to periplasm
   2-Demethylmenaquinone 8 [extracellular space] <=> 2-Demethylmenaquinone 8 [periplasm]

18. 2-Demethylmenaquinone 8 uptake via ABC transporter, periplasmatic
   2-Demethylmenaquinone 8 [periplasm] + ATP [cytosol] + H2O [cytosol] => 2-Demethylmenaquinone 8 [cytosol] + ADP [cytosol] + H+ [cytosol] + phosphate [cytosol]

19. 2-hydroxy-atorvastatin-acyl-glucuronide diffusion extracellular to periplasm
   2-hydroxy-atorvastatin-acyl-glucuronide [extracellular space] <=> 2-hydroxy-atorvastatin-acyl-glucuronide [periplasm]

20. Glucuronate transport in via proton symport 2-hydroxy-atorvastatin-acyl-glucuronide, periplasmatic
   2-hydroxy-atorvastatin-acyl-glucuronide [periplasm] + H+ [periplasm] => 2-hydroxy-atorvastatin-acyl-glucuronide [cytosol] + H+ [cytosol]

21. beta-glucuronidase reaction product export 2-hydroxy-atorvastatin-acid / ortho-hydroxy-atorvastatin acid, periplasmatic
   2-hydroxy-atorvastatin-acid / ortho-hydroxy-atorvastatin acid [cytosol] => 2-hydroxy-atorvastatin-acid / ortho-hydroxy-atorvastatin acid [periplasm]

22. 2-hydroxy-atorvastatin-acid / ortho-hydroxy-atorvastatin acid diffusion extracellular to periplasm
   2-hydroxy-atorvastatin-acid / ortho-hydroxy-atorvastatin acid [extracellular space] <=> 2-hydroxy-atorvastatin-acid / ortho-hydroxy-atorvastatin acid [periplasm]

23. 2-hydroxy-atorvastatin-lactone-glucuronide diffusion extracellular to periplasm
   2-hydroxy-atorvastatin-lactone-glucuronide [extracellular space] <=> 2-hydroxy-atorvastatin-lactone-glucuronide [periplasm]

24. Glucuronate transport in via proton symport 2-hydroxy-atorvastatin-lactone-glucuronide, periplasmatic
   2-hydroxy-atorvastatin-lactone-glucuronide [periplasm] + H+ [periplasm] => 2-hydroxy-atorvastatin-lactone-glucuronide [cytosol] + H+ [cytosol]

25. beta-glucuronidase reaction product export 2-hydroxy-atorvastatin-lactone / ortho-hydroxy-atorvastatin lactone, periplasmatic
   2-hydroxy-atorvastatin-lactone / ortho-hydroxy-atorvastatin lactone [cytosol] => 2-hydroxy-atorvastatin-lactone / ortho-hydroxy-atorvastatin lactone [periplasm]

26. 2-hydroxy-atorvastatin-lactone / ortho-hydroxy-atorvastatin lactone diffusion extracellular to periplasm
   2-hydroxy-atorvastatin-lactone / ortho-hydroxy-atorvastatin lactone [extracellular space] <=> 2-hydroxy-atorvastatin-lactone / ortho-hydroxy-atorvastatin lactone [periplasm]

27. 2-hydroxy S-ibuprofen-glucuronide diffusion extracellular to periplasm
   2-hydroxy S-ibuprofen-glucuronide [extracellular space] <=> 2-hydroxy S-ibuprofen-glucuronide [periplasm]

28. Glucuronate transport in via proton symport (in),2-hydroxy S-ibuprofen-glucuronide, periplasmatic
   2-hydroxy S-ibuprofen-glucuronide [periplasm] + H+ [periplasm] => 2-hydroxy S-ibuprofen-glucuronide [cytosol] + H+ [cytosol]

29. beta-glucuronidase reaction product export,2-hydroxy-S-ibuprofen, periplasmatic
   2-hydroxy-S-ibuprofen [cytosol] => 2-hydroxy-S-ibuprofen [periplasm]

30. 2-hydroxy-S-ibuprofen diffusion extracellular to periplasm
   2-hydroxy-S-ibuprofen [extracellular space] <=> 2-hydroxy-S-ibuprofen [periplasm]

31. 2-Oxobutanoate diffusion extracellular to periplasm
   2-Oxobutanoate [extracellular space] <=> 2-Oxobutanoate [periplasm]

32. 2-Oxobutanoate transport via proton symport, reversible, periplasmatic
   2-Oxobutanoate [periplasm] + H+ [periplasm] <=> 2-Oxobutanoate [cytosol] + H+ [cytosol]

33. 2-Hydroxy Carbamazepine Glucuronide diffusion extracellular to periplasm
   2-Hydroxy Carbamazepine Glucuronide [extracellular space] <=> 2-Hydroxy Carbamazepine Glucuronide [periplasm]

34. Glucuronate transport in via proton symport 2-Hydroxy Carbamazepine Glucuronide, periplasmatic
   2-Hydroxy Carbamazepine Glucuronide [periplasm] + H+ [periplasm] => 2-Hydroxy Carbamazepine Glucuronide [cytosol] + H+ [cytosol]

35. beta-glucuronidase reaction product export 2-Hydroxycarbamazepine, periplasmatic
   2-Hydroxycarbamazepine [cytosol] => 2-Hydroxycarbamazepine [periplasm]

36. 2-Hydroxycarbamazepine diffusion extracellular to periplasm
   2-Hydroxycarbamazepine [extracellular space] <=> 2-Hydroxycarbamazepine [periplasm]

37. 2-Hydroxymetronidazole Glucuronide diffusion extracellular to periplasm
   2-Hydroxymetronidazole Glucuronide [extracellular space] <=> 2-Hydroxymetronidazole Glucuronide [periplasm]

38. Glucuronate transport in via proton symport 2-Hydroxymetronidazole Glucuronide, periplasmatic
   2-Hydroxymetronidazole Glucuronide [periplasm] + H+ [periplasm] => 2-Hydroxymetronidazole Glucuronide [cytosol] + H+ [cytosol]

39. beta-glucuronidase reaction product export 2-Hydroxymetronidazole, periplasmatic
   2-Hydroxymetronidazole [cytosol] => 2-Hydroxymetronidazole [periplasm]

40. 2-Hydroxymetronidazole diffusion extracellular to periplasm
   2-Hydroxymetronidazole [extracellular space] <=> 2-Hydroxymetronidazole [periplasm]

41. L-dopa diffusion extracellular to periplasm
   L-dopa [extracellular space] <=> L-dopa [periplasm]

42. L-Dopa/Dopamine antiport, periplasmatic
   L-dopa [periplasm] + Dopamine [cytosol] <=> L-dopa [cytosol] + Dopamine [periplasm]

43. Dopamine diffusion extracellular to periplasm
   Dopamine [extracellular space] <=> Dopamine [periplasm]

44. 3-hydroxy S-ibuprofen-glucuronide diffusion extracellular to periplasm
   3-hydroxy S-ibuprofen-glucuronide [extracellular space] <=> 3-hydroxy S-ibuprofen-glucuronide [periplasm]

45. Glucuronate transport in via proton symport (in),3-hydroxy S-ibuprofen-glucuronide, periplasmatic
   3-hydroxy S-ibuprofen-glucuronide [periplasm] + H+ [periplasm] => 3-hydroxy S-ibuprofen-glucuronide [cytosol] + H+ [cytosol]

46. beta-glucuronidase reaction product export,3-hydroxy S-ibuprofen, periplasmatic
   3-hydroxy S-ibuprofen [cytosol] => 3-hydroxy S-ibuprofen [periplasm]

47. 3-hydroxy S-ibuprofen diffusion extracellular to periplasm
   3-hydroxy S-ibuprofen [extracellular space] <=> 3-hydroxy S-ibuprofen [periplasm]

48. beta-glucuronidase reaction product export 3-methoxy-acetaminophen, periplasmatic
   3-methoxy-acetaminophen [cytosol] => 3-methoxy-acetaminophen [periplasm]

49. 3-methoxy-acetaminophen diffusion extracellular to periplasm
   3-methoxy-acetaminophen [extracellular space] <=> 3-methoxy-acetaminophen [periplasm]

50. 3-Hydroxy Carbamazepine Glucuronide diffusion extracellular to periplasm
   3-Hydroxy Carbamazepine Glucuronide [extracellular space] <=> 3-Hydroxy Carbamazepine Glucuronide [periplasm]

51. Glucuronate transport in via proton symport 3-Hydroxy Carbamazepine Glucuronide, periplasmatic
   3-Hydroxy Carbamazepine Glucuronide [periplasm] + H+ [periplasm] => 3-Hydroxy Carbamazepine Glucuronide [cytosol] + H+ [cytosol]

52. beta-glucuronidase reaction product export 3-Hydroxycarbamazepine, periplasmatic
   3-Hydroxycarbamazepine [cytosol] => 3-Hydroxycarbamazepine [periplasm]

53. 3-Hydroxycarbamazepine diffusion extracellular to periplasm
   3-Hydroxycarbamazepine [extracellular space] <=> 3-Hydroxycarbamazepine [periplasm]

54. 3-Hydroxydesloratadine Glucuronide diffusion extracellular to periplasm
   3-Hydroxydesloratadine Glucuronide [extracellular space] <=> 3-Hydroxydesloratadine Glucuronide [periplasm]

55. Glucuronate transport in via proton symport 3-Hydroxydesloratadine Glucuronide, periplasmatic
   3-Hydroxydesloratadine Glucuronide [periplasm] + H+ [periplasm] => 3-Hydroxydesloratadine Glucuronide [cytosol] + H+ [cytosol]

56. beta-glucuronidase reaction product export 3-Hydroxydesloratadine, periplasmatic
   3-Hydroxydesloratadine [cytosol] => 3-Hydroxydesloratadine [periplasm]

57. 3-Hydroxydesloratadine diffusion extracellular to periplasm
   3-Hydroxydesloratadine [extracellular space] <=> 3-Hydroxydesloratadine [periplasm]

58. 3-Hydroxy N-Desethylamiodarone Glucuronide (3-Hydroxy_MDEA_Glc) (M15) diffusion extracellular to periplasm
   3-Hydroxy N-Desethylamiodarone Glucuronide (3-Hydroxy_MDEA_Glc) (M15) [extracellular space] <=> 3-Hydroxy N-Desethylamiodarone Glucuronide (3-Hydroxy_MDEA_Glc) (M15) [periplasm]

59. Glucuronate transport in via proton symport 3-Hydroxy N-Desethylamiodarone Glucuronide (3-Hydroxy_MDEA_Glc) (M15), periplasmatic
   3-Hydroxy N-Desethylamiodarone Glucuronide (3-Hydroxy_MDEA_Glc) (M15) [periplasm] + H+ [periplasm] => 3-Hydroxy N-Desethylamiodarone Glucuronide (3-Hydroxy_MDEA_Glc) (M15) [cytosol] + H+ [cytosol]

60. beta-glucuronidase reaction product export 3-Hydroxy N-Desethylamiodarone (3-Hydroxy_MDEA) (M8), periplasmatic
   3-Hydroxy N-Desethylamiodarone (3-Hydroxy_MDEA) (M8) [cytosol] => 3-Hydroxy N-Desethylamiodarone (3-Hydroxy_MDEA) (M8) [periplasm]

61. 3-Hydroxy N-Desethylamiodarone (3-Hydroxy_MDEA) (M8) diffusion extracellular to periplasm
   3-Hydroxy N-Desethylamiodarone (3-Hydroxy_MDEA) (M8) [extracellular space] <=> 3-Hydroxy N-Desethylamiodarone (3-Hydroxy_MDEA) (M8) [periplasm]

62. 3-Hydroxymorphinan O-Glucuronide diffusion extracellular to periplasm
   3-Hydroxymorphinan O-Glucuronide [extracellular space] <=> 3-Hydroxymorphinan O-Glucuronide [periplasm]

63. Glucuronate transport in via proton symport 3-Hydroxymorphinan O-Glucuronide, periplasmatic
   3-Hydroxymorphinan O-Glucuronide [periplasm] + H+ [periplasm] => 3-Hydroxymorphinan O-Glucuronide [cytosol] + H+ [cytosol]

64. beta-glucuronidase reaction product export 3-Hydroxymorphinan, periplasmatic
   3-Hydroxymorphinan [cytosol] => 3-Hydroxymorphinan [periplasm]

65. 3-Hydroxymorphinan diffusion extracellular to periplasm
   3-Hydroxymorphinan [extracellular space] <=> 3-Hydroxymorphinan [periplasm]

66. 4-Aminobutanoate diffusion extracellular to periplasm
   4-Aminobutanoate [extracellular space] <=> 4-Aminobutanoate [periplasm]

67. 4-aminobutyrate reversible transport in via proton symport, irreversible, periplasmatic
   4-Aminobutanoate [periplasm] + H+ [periplasm] => 4-Aminobutanoate [cytosol] + H+ [cytosol]

68. 4-aminobutyrate/glutamate antiport, periplasmatic
   4-Aminobutanoate [cytosol] + L-glutamate [periplasm] <=> 4-Aminobutanoate [periplasm] + L-glutamate [cytosol]

69. 4-Aminobenzoate diffusion extracellular to periplasm
   4-Aminobenzoate [extracellular space] <=> 4-Aminobenzoate [periplasm]

70. 4-aminobenzoic acid transport via proton symport, periplasmatic
   4-Aminobenzoate [periplasm] + H+ [periplasm] => 4-Aminobenzoate [cytosol] + H+ [cytosol]

71. 4-Dehydroxytempol 1-O-Glucuronide diffusion extracellular to periplasm
   4-Dehydroxytempol 1-O-Glucuronide [extracellular space] <=> 4-Dehydroxytempol 1-O-Glucuronide [periplasm]

72. Glucuronate transport in via proton symport 4-Dehydroxytempol 1-O-Glucuronide, periplasmatic
   4-Dehydroxytempol 1-O-Glucuronide [periplasm] + H+ [periplasm] => 4-Dehydroxytempol 1-O-Glucuronide [cytosol] + H+ [cytosol]

73. beta-glucuronidase reaction product export 4-Dehydroxytempol, periplasmatic
   4-Dehydroxytempol [cytosol] => 4-Dehydroxytempol [periplasm]

74. 4-Dehydroxytempol diffusion extracellular to periplasm
   4-Dehydroxytempol [extracellular space] <=> 4-Dehydroxytempol [periplasm]

75. 4-OH-midazolam-glucuronide diffusion extracellular to periplasm
   4-OH-midazolam-glucuronide [extracellular space] <=> 4-OH-midazolam-glucuronide [periplasm]

76. Glucuronate transport in via proton symport 4-OH-midazolam-glucuronide, periplasmatic
   4-OH-midazolam-glucuronide [periplasm] + H+ [periplasm] => 4-OH-midazolam-glucuronide [cytosol] + H+ [cytosol]

77. beta-glucuronidase reaction product export 4-OH-midazolam, periplasmatic
   4-OH-midazolam [cytosol] => 4-OH-midazolam [periplasm]

78. 4-OH-midazolam diffusion extracellular to periplasm
   4-OH-midazolam [extracellular space] <=> 4-OH-midazolam [periplasm]

79. 4-Hydroxydiclofenac Glucuronide diffusion extracellular to periplasm
   4-Hydroxydiclofenac Glucuronide [extracellular space] <=> 4-Hydroxydiclofenac Glucuronide [periplasm]

80. Glucuronate transport in via proton symport 4-Hydroxydiclofenac Glucuronide, periplasmatic
   4-Hydroxydiclofenac Glucuronide [periplasm] + H+ [periplasm] => 4-Hydroxydiclofenac Glucuronide [cytosol] + H+ [cytosol]

81. beta-glucuronidase reaction product export 4-Hydroxydiclofenac, periplasmatic
   4-Hydroxydiclofenac [cytosol] => 4-Hydroxydiclofenac [periplasm]

82. 4-Hydroxydiclofenac diffusion extracellular to periplasm
   4-Hydroxydiclofenac [extracellular space] <=> 4-Hydroxydiclofenac [periplasm]

83. 4-Hydroxybenzyl Ketoprofen Glucuronide diffusion extracellular to periplasm
   4-Hydroxybenzyl Ketoprofen Glucuronide [extracellular space] <=> 4-Hydroxybenzyl Ketoprofen Glucuronide [periplasm]

84. Glucuronate transport in via proton symport 4-Hydroxybenzyl Ketoprofen Glucuronide, periplasmatic
   4-Hydroxybenzyl Ketoprofen Glucuronide [periplasm] + H+ [periplasm] => 4-Hydroxybenzyl Ketoprofen Glucuronide [cytosol] + H+ [cytosol]

85. beta-glucuronidase reaction product export 4-Hydroxybenzyl Ketoprofen, periplasmatic
   4-Hydroxybenzyl Ketoprofen [cytosol] => 4-Hydroxybenzyl Ketoprofen [periplasm]

86. 4-Hydroxybenzyl Ketoprofen diffusion extracellular to periplasm
   4-Hydroxybenzyl Ketoprofen [extracellular space] <=> 4-Hydroxybenzyl Ketoprofen [periplasm]

87. 4-Hydroxy Levamisole Glucuronide diffusion extracellular to periplasm
   4-Hydroxy Levamisole Glucuronide [extracellular space] <=> 4-Hydroxy Levamisole Glucuronide [periplasm]

88. Glucuronate transport in via proton symport 4-Hydroxy Levamisole Glucuronide, periplasmatic
   4-Hydroxy Levamisole Glucuronide [periplasm] + H+ [periplasm] => 4-Hydroxy Levamisole Glucuronide [cytosol] + H+ [cytosol]

89. beta-glucuronidase reaction product export 4-Hydroxy Levamisole (M1), periplasmatic
   4-Hydroxy Levamisole (M1) [cytosol] => 4-Hydroxy Levamisole (M1) [periplasm]

90. 4-Hydroxy Levamisole (M1) diffusion extracellular to periplasm
   4-Hydroxy Levamisole (M1) [extracellular space] <=> 4-Hydroxy Levamisole (M1) [periplasm]

91. 4-Hydroxymethamphetamine Glucuronide diffusion extracellular to periplasm
   4-Hydroxymethamphetamine Glucuronide [extracellular space] <=> 4-Hydroxymethamphetamine Glucuronide [periplasm]

92. Glucuronate transport in via proton symport 4-Hydroxymethamphetamine Glucuronide, periplasmatic
   4-Hydroxymethamphetamine Glucuronide [periplasm] + H+ [periplasm] => 4-Hydroxymethamphetamine Glucuronide [cytosol] + H+ [cytosol]

93. beta-glucuronidase reaction product export 4-Hydroxymethamphetamine, periplasmatic
   4-Hydroxymethamphetamine [cytosol] => 4-Hydroxymethamphetamine [periplasm]

94. 4-Hydroxymethamphetamine diffusion extracellular to periplasm
   4-Hydroxymethamphetamine [extracellular space] <=> 4-Hydroxymethamphetamine [periplasm]

95. 4-Hydroxypropranolol Glucuronide diffusion extracellular to periplasm
   4-Hydroxypropranolol Glucuronide [extracellular space] <=> 4-Hydroxypropranolol Glucuronide [periplasm]

96. Glucuronate transport in via proton symport 4-Hydroxypropranolol Glucuronide, periplasmatic
   4-Hydroxypropranolol Glucuronide [periplasm] + H+ [periplasm] => 4-Hydroxypropranolol Glucuronide [cytosol] + H+ [cytosol]

97. beta-glucuronidase reaction product export 4-Hydroxypropanolol, periplasmatic
   4-Hydroxypropanolol [cytosol] => 4-Hydroxypropanolol [periplasm]

98. 4-Hydroxypropanolol diffusion extracellular to periplasm
   4-Hydroxypropanolol [extracellular space] <=> 4-Hydroxypropanolol [periplasm]

99. 4-Hydroxy Triazolam Glucuronide diffusion extracellular to periplasm
   4-Hydroxy Triazolam Glucuronide [extracellular space] <=> 4-Hydroxy Triazolam Glucuronide [periplasm]

100. Glucuronate transport in via proton symport 4-Hydroxy Triazolam Glucuronide, periplasmatic
   4-Hydroxy Triazolam Glucuronide [periplasm] + H+ [periplasm] => 4-Hydroxy Triazolam Glucuronide [cytosol] + H+ [cytosol]

101. beta-glucuronidase reaction product export 4-Hydroxytriazolam, periplasmatic
   4-Hydroxytriazolam [cytosol] => 4-Hydroxytriazolam [periplasm]

102. 4-Hydroxytriazolam diffusion extracellular to periplasm
   4-Hydroxytriazolam [extracellular space] <=> 4-Hydroxytriazolam [periplasm]

103. 4-Hydroxyvoriconazole Glucuronide diffusion extracellular to periplasm
   4-Hydroxyvoriconazole Glucuronide [extracellular space] <=> 4-Hydroxyvoriconazole Glucuronide [periplasm]

104. Glucuronate transport in via proton symport 4-Hydroxyvoriconazole Glucuronide, periplasmatic
   4-Hydroxyvoriconazole Glucuronide [periplasm] + H+ [periplasm] => 4-Hydroxyvoriconazole Glucuronide [cytosol] + H+ [cytosol]

105. beta-glucuronidase reaction product export 4-Hydroxyvoriconazole, periplasmatic
   4-Hydroxyvoriconazole [cytosol] => 4-Hydroxyvoriconazole [periplasm]

106. 4-Hydroxyvoriconazole diffusion extracellular to periplasm
   4-Hydroxyvoriconazole [extracellular space] <=> 4-Hydroxyvoriconazole [periplasm]

107. 5-aminosalicylic acid (Mesalamine) diffusion extracellular to periplasm
   5-Aminosalicylic Acid (Mesalamine) [extracellular space] <=> 5-Aminosalicylic Acid (Mesalamine) [periplasm]

108. 5-aminosalicylic acid permease, periplasmatic
   5-Aminosalicylic Acid (Mesalamine) [periplasm] <=> 5-Aminosalicylic Acid (Mesalamine) [cytosol]

109. 5-Fluorouracil diffusion extracellular to periplasm
   5-Fluorouracil [extracellular space] <=> 5-Fluorouracil [periplasm]

110. 5-Fluorouracil transport via Faciliated Diffusion, periplasmatic
   5-Fluorouracil [periplasm] <=> 5-Fluorouracil [cytosol]

111. 5-Methyltetrahydrofolate diffusion extracellular to periplasm
   5-Methyltetrahydrofolate [extracellular space] <=> 5-Methyltetrahydrofolate [periplasm]

112. 5-hydroxy-fluvastatin-glucuronide diffusion extracellular to periplasm
   5-hydroxy-fluvastatin-glucuronide [extracellular space] <=> 5-hydroxy-fluvastatin-glucuronide [periplasm]

113. Glucuronate transport in via proton symport 5-hydroxy-fluvastatin-glucuronide, periplasmatic
   5-hydroxy-fluvastatin-glucuronide [periplasm] + H+ [periplasm] => 5-hydroxy-fluvastatin-glucuronide [cytosol] + H+ [cytosol]

114. beta-glucuronidase reaction product export 5-hydroxy-fluvastatin, periplasmatic
   5-hydroxy-fluvastatin [cytosol] => 5-hydroxy-fluvastatin [periplasm]

115. 5-hydroxy-fluvastatin diffusion extracellular to periplasm
   5-hydroxy-fluvastatin [extracellular space] <=> 5-hydroxy-fluvastatin [periplasm]

116. 5-Hydroxy-Sulfapyridine-O-Glucuronide diffusion extracellular to periplasm
   5-Hydroxy-Sulfapyridine-O-Glucuronide [extracellular space] <=> 5-Hydroxy-Sulfapyridine-O-Glucuronide [periplasm]

117. Glucuronate transport in via proton symport 5-Hydroxy-Sulfapyridine-O-Glucuronide, periplasmatic
   5-Hydroxy-Sulfapyridine-O-Glucuronide [periplasm] + H+ [periplasm] => 5-Hydroxy-Sulfapyridine-O-Glucuronide [cytosol] + H+ [cytosol]

118. beta-glucuronidase reaction product export 5-Hydroxy-Sulfapyridine, periplasmatic
   5-Hydroxy-Sulfapyridine [cytosol] => 5-Hydroxy-Sulfapyridine [periplasm]

119. 5-Hydroxy-Sulfapyridine diffusion extracellular to periplasm
   5-Hydroxy-Sulfapyridine [extracellular space] <=> 5-Hydroxy-Sulfapyridine [periplasm]

120. 6-beta-OH-gliclazide-glucuronide diffusion extracellular to periplasm
   6-beta-OH-gliclazide-glucuronide [extracellular space] <=> 6-beta-OH-gliclazide-glucuronide [periplasm]

121. Glucuronate transport in via proton symport 6-beta-OH-gliclazide-glucuronide, periplasmatic
   6-beta-OH-gliclazide-glucuronide [periplasm] + H+ [periplasm] => 6-beta-OH-gliclazide-glucuronide [cytosol] + H+ [cytosol]

122. beta-glucuronidase reaction product export 6-beta-OH-gliclazide, periplasmatic
   6-beta-OH-gliclazide [cytosol] => 6-beta-OH-gliclazide [periplasm]

123. 6-beta-OH-gliclazide diffusion extracellular to periplasm
   6-beta-OH-gliclazide [extracellular space] <=> 6-beta-OH-gliclazide [periplasm]

124. 6-hydroxy-fluvastatin-glucuronide diffusion extracellular to periplasm
   6-hydroxy-fluvastatin-glucuronide [extracellular space] <=> 6-hydroxy-fluvastatin-glucuronide [periplasm]

125. Glucuronate transport in via proton symport 6-hydroxy-fluvastatin-glucuronide, periplasmatic
   6-hydroxy-fluvastatin-glucuronide [periplasm] + H+ [periplasm] => 6-hydroxy-fluvastatin-glucuronide [cytosol] + H+ [cytosol]

126. beta-glucuronidase reaction product export 6-hydroxy-fluvastatin, periplasmatic
   6-hydroxy-fluvastatin [cytosol] => 6-hydroxy-fluvastatin [periplasm]

127. 6-hydroxy-fluvastatin diffusion extracellular to periplasm
   6-hydroxy-fluvastatin [extracellular space] <=> 6-hydroxy-fluvastatin [periplasm]

128. 7-Aminoclonazepam diffusion extracellular to periplasm
   7-Aminoclonazepam [extracellular space] <=> 7-Aminoclonazepam [periplasm]

129. 7-beta-OH-gliclazide-glucuronide diffusion extracellular to periplasm
   7-beta-OH-gliclazide-glucuronide [extracellular space] <=> 7-beta-OH-gliclazide-glucuronide [periplasm]

130. Glucuronate transport in via proton symport (in),7-beta-OH-gliclazide-glucuronide, periplasmatic
   7-beta-OH-gliclazide-glucuronide [periplasm] + H+ [periplasm] => 7-beta-OH-gliclazide-glucuronide [cytosol] + H+ [cytosol]

131. beta-glucuronidase reaction product export,7-beta-OH-gliclazide, periplasmatic
   7-beta-OH-gliclazide [cytosol] => 7-beta-OH-gliclazide [periplasm]

132. 7-beta-OH-gliclazide diffusion extracellular to periplasm
   7-beta-OH-gliclazide [extracellular space] <=> 7-beta-OH-gliclazide [periplasm]

133. 7-Dehydrochenodeoxycholate diffusion extracellular to periplasm
   7-Dehydrochenodeoxycholate [extracellular space] <=> 7-Dehydrochenodeoxycholate [periplasm]

134. 3alpha,12alpha-Dihydroxy-7-oxo-5beta-cholanate diffusion extracellular to periplasm
   3alpha,12alpha-Dihydroxy-7-oxo-5beta-cholanate [extracellular space] <=> 3alpha,12alpha-Dihydroxy-7-oxo-5beta-cholanate [periplasm]

135. Bile acid transport, 7-Dehydrocholate, periplasmatic
   3alpha,12alpha-Dihydroxy-7-oxo-5beta-cholanate [periplasm] + H+ [periplasm] <=> 3alpha,12alpha-Dihydroxy-7-oxo-5beta-cholanate [cytosol] + H+ [cytosol]

136. 7-hydroxy-Efavirenz Glucuronide diffusion extracellular to periplasm
   7-hydroxy-Efavirenz Glucuronide [extracellular space] <=> 7-hydroxy-Efavirenz Glucuronide [periplasm]

137. Glucuronate transport in via proton symport 7-hydroxy-Efavirenz Glucuronide, periplasmatic
   7-hydroxy-Efavirenz Glucuronide [periplasm] + H+ [periplasm] => 7-hydroxy-Efavirenz Glucuronide [cytosol] + H+ [cytosol]

138. beta-glucuronidase reaction product export 7-hydroxy-Efavirenz, periplasmatic
   7-hydroxy-Efavirenz [cytosol] => 7-hydroxy-Efavirenz [periplasm]

139. 7-hydroxy-Efavirenz diffusion extracellular to periplasm
   7-hydroxy-Efavirenz [extracellular space] <=> 7-hydroxy-Efavirenz [periplasm]

140. 8,14-Dihydroxyefavirenz Glucuronide diffusion extracellular to periplasm
   8,14-Dihydroxyefavirenz Glucuronide [extracellular space] <=> 8,14-Dihydroxyefavirenz Glucuronide [periplasm]

141. Glucuronate transport in via proton symport 8 14-Dihydroxyefavirenz Glucuronide, periplasmatic
   8,14-Dihydroxyefavirenz Glucuronide [periplasm] + H+ [periplasm] => 8,14-Dihydroxyefavirenz Glucuronide [cytosol] + H+ [cytosol]

142. beta-glucuronidase reaction product export 8 14-Dihydroxyefavirenz, periplasmatic
   8,14-Dihydroxyefavirenz [cytosol] => 8,14-Dihydroxyefavirenz [periplasm]

143. 8,14-Dihydroxyefavirenz diffusion extracellular to periplasm
   8,14-Dihydroxyefavirenz [extracellular space] <=> 8,14-Dihydroxyefavirenz [periplasm]

144. 8-hydroxy-Efavirenz Glucuronide diffusion extracellular to periplasm
   8-hydroxy-Efavirenz Glucuronide [extracellular space] <=> 8-hydroxy-Efavirenz Glucuronide [periplasm]

145. Glucuronate transport in via proton symport 8-hydroxy-Efavirenz Glucuronide, periplasmatic
   8-hydroxy-Efavirenz Glucuronide [periplasm] + H+ [periplasm] => 8-hydroxy-Efavirenz Glucuronide [cytosol] + H+ [cytosol]

146. beta-glucuronidase reaction product export 8-hydroxy-Efavirenz, periplasmatic
   8-hydroxy-Efavirenz [cytosol] => 8-hydroxy-Efavirenz [periplasm]

147. 8-hydroxy-Efavirenz diffusion extracellular to periplasm
   8-hydroxy-Efavirenz [extracellular space] <=> 8-hydroxy-Efavirenz [periplasm]

148. N-Acetyl-5-Aminosalicylic Acid permease, periplasmatic
   N-Acetyl-5-Aminosalicylic Acid [cytosol] <=> N-Acetyl-5-Aminosalicylic Acid [periplasm]

149. N-Acetyl-5-Aminosalicylic Acid diffusion extracellular to periplasm
   N-Acetyl-5-Aminosalicylic Acid [extracellular space] <=> N-Acetyl-5-Aminosalicylic Acid [periplasm]

150. acetaldehyde diffusion extracellular to periplasm
   Acetaldehyde [extracellular space] <=> Acetaldehyde [periplasm]

151. Acetaldehyde Reversible Transport, periplasmatic
   Acetaldehyde [periplasm] <=> Acetaldehyde [cytosol]

152. N-acetyl-D-glucosamine diffusion extracellular to periplasm
   N-acetyl-D-glucosamine [extracellular space] <=> N-acetyl-D-glucosamine [periplasm]

153. N-Acetyl-D-glucosamine transport via PEP:Pyr PTS, periplasmatic
   N-acetyl-D-glucosamine [periplasm] + Phosphoenolpyruvate [cytosol] => N-acetyl-D-glucosamine 6-phosphate(2-) [cytosol] + Pyruvate [cytosol]

154. N-Acetylisoniazid permease, periplasmatic
   N-Acetylisoniazid [cytosol] <=> N-Acetylisoniazid [periplasm]

155. N-Acetylisoniazid diffusion extracellular to periplasm
   N-Acetylisoniazid [extracellular space] <=> N-Acetylisoniazid [periplasm]

156. Acetaminophen glucuronide diffusion extracellular to periplasm
   Acetaminophen glucuronide [extracellular space] <=> Acetaminophen glucuronide [periplasm]

157. Glucuronate transport in via proton symport Acetaminophen glucuronide, periplasmatic
   Acetaminophen glucuronide [periplasm] + H+ [periplasm] => Acetaminophen glucuronide [cytosol] + H+ [cytosol]

158. Acetaminophen Glucuronide diffusion extracellular to periplasm
   Acetaminophen Glucuronide [extracellular space] <=> Acetaminophen Glucuronide [periplasm]

159. Glucuronate transport in via proton symport Acetaminophen Glucuronide, periplasmatic
   Acetaminophen Glucuronide [periplasm] + H+ [periplasm] => Acetaminophen Glucuronide [cytosol] + H+ [cytosol]

160. beta-glucuronidase reaction product export Acetaminophen, periplasmatic
   acetaminophen/ paracetamol [cytosol] => acetaminophen/ paracetamol [periplasm]

161. acetaminophen/ paracetamol diffusion extracellular to periplasm
   acetaminophen/ paracetamol [extracellular space] <=> acetaminophen/ paracetamol [periplasm]

162. Acetyl 4-Aminobenzoylglycine Glucuronide diffusion extracellular to periplasm
   Acetyl 4-Aminobenzoylglycine Glucuronide [extracellular space] <=> Acetyl 4-Aminobenzoylglycine Glucuronide [periplasm]

163. Glucuronate transport in via proton symport Acetyl 4-Aminobenzoylglycine Glucuronide, periplasmatic
   Acetyl 4-Aminobenzoylglycine Glucuronide [periplasm] + H+ [periplasm] => Acetyl 4-Aminobenzoylglycine Glucuronide [cytosol] + H+ [cytosol]

164. beta-glucuronidase reaction product export Acetyl 4-Aminobenzoylglycine, periplasmatic
   Acetyl 4-Aminobenzoylglycine [cytosol] => Acetyl 4-Aminobenzoylglycine [periplasm]

165. Acetyl 4-Aminobenzoylglycine diffusion extracellular to periplasm
   Acetyl 4-Aminobenzoylglycine [extracellular space] <=> Acetyl 4-Aminobenzoylglycine [periplasm]

166. acetate diffusion extracellular to periplasm
   Acetate [extracellular space] <=> Acetate [periplasm]

167. acetate transporter, periplasmatic
   Acetate [periplasm] <=> Acetate [cytosol]

168. Adenosine diffusion extracellular to periplasm
   Adenosine [extracellular space] <=> Adenosine [periplasm]

169. Adenosine Transport Cnt3, periplasmatic
   Adenosine [periplasm] + H+ [periplasm] <=> Adenosine [cytosol] + H+ [cytosol]

170. Adenosylcobalamin diffusion extracellular to periplasm
   Adenosylcobalamin [extracellular space] <=> Adenosylcobalamin [periplasm]

171. Adenosylcobalamin transport via ABC system, periplasmatic
   Adenosylcobalamin [periplasm] + ATP [cytosol] + H2O [cytosol] => Adenosylcobalamin [cytosol] + ADP [cytosol] + H+ [cytosol] + phosphate [cytosol]

172. Release of B12 by SIMPle Diffusion, periplasmatic
   Adenosylcobalamin [cytosol] => Adenosylcobalamin [periplasm]

173. 2-Oxoglutarate diffusion extracellular to periplasm
   2-Oxoglutarate [extracellular space] <=> 2-Oxoglutarate [periplasm]

174. 2-oxoglutarate reversible transport via symport, periplasmatic
   2-Oxoglutarate [periplasm] + H+ [periplasm] <=> 2-Oxoglutarate [cytosol] + H+ [cytosol]

175. L-alanyl-L-aspartate diffusion extracellular to periplasm
   L-alanyl-L-aspartate [extracellular space] <=> L-alanyl-L-aspartate [periplasm]

176. L-alanyl-L-aspartate transport via ABC system, periplasmatic
   L-alanyl-L-aspartate [periplasm] + ATP [cytosol] + H2O [cytosol] => ADP [cytosol] + L-alanyl-L-aspartate [cytosol] + H+ [cytosol] + phosphate [cytosol]

177. L-alanyl-L-glutamine diffusion extracellular to periplasm
   L-alanyl-L-glutamine [extracellular space] <=> L-alanyl-L-glutamine [periplasm]

178. L-alanyl-L-glutamine transport via ABC system, periplasmatic
   L-alanyl-L-glutamine [periplasm] + ATP [cytosol] + H2O [cytosol] => ADP [cytosol] + L-alanyl-L-glutamine [cytosol] + H+ [cytosol] + phosphate [cytosol]

179. L-alanyl-L-glutamate diffusion extracellular to periplasm
   L-alanyl-L-glutamate [extracellular space] <=> L-alanyl-L-glutamate [periplasm]

180. L-alanyl-L-glutamate transport via ABC system, periplasmatic
   L-alanyl-L-glutamate [periplasm] + ATP [cytosol] + H2O [cytosol] => ADP [cytosol] + L-alanyl-L-glutamate [cytosol] + H+ [cytosol] + phosphate [cytosol]

181. L-alanylglycine diffusion extracellular to periplasm
   L-alanylglycine [extracellular space] <=> L-alanylglycine [periplasm]

182. L-alanylglycine transport via ABC system, periplasmatic
   L-alanylglycine [periplasm] + ATP [cytosol] + H2O [cytosol] => ADP [cytosol] + L-alanylglycine [cytosol] + H+ [cytosol] + phosphate [cytosol]

183. L-alanyl-L-histidine diffusion extracellular to periplasm
   L-alanyl-L-histidine [extracellular space] <=> L-alanyl-L-histidine [periplasm]

184. L-alanyl-L-histidine transport via ABC system, periplasmatic
   L-alanyl-L-histidine [periplasm] + ATP [cytosol] + H2O [cytosol] => ADP [cytosol] + L-alanyl-L-histidine [cytosol] + H+ [cytosol] + phosphate [cytosol]

185. L-alanyl-L-leucine diffusion extracellular to periplasm
   L-alanyl-L-leucine [extracellular space] <=> L-alanyl-L-leucine [periplasm]

186. L-alanyl-L-leucine transport via ABC system, periplasmatic
   L-alanyl-L-leucine [periplasm] + ATP [cytosol] + H2O [cytosol] => ADP [cytosol] + L-alanyl-L-leucine [cytosol] + H+ [cytosol] + phosphate [cytosol]

187. L-alanyl-L-threonine diffusion extracellular to periplasm
   L-alanyl-L-threonine [extracellular space] <=> L-alanyl-L-threonine [periplasm]

188. L-alanyl-L-threonine transport via ABC system, periplasmatic
   L-alanyl-L-threonine [periplasm] + ATP [cytosol] + H2O [cytosol] => ADP [cytosol] + L-alanyl-L-threonine [cytosol] + H+ [cytosol] + phosphate [cytosol]

189. D-alanine diffusion extracellular to periplasm
   D-alanine [extracellular space] <=> D-alanine [periplasm]

190. D-Alanine Transport via Proton Symport, periplasmatic
   D-alanine [periplasm] + H+ [periplasm] <=> D-alanine [cytosol] + H+ [cytosol]

191. L-alanine diffusion extracellular to periplasm
   L-alanine [extracellular space] <=> L-alanine [periplasm]

192. Transport of Alanine via Pat4, periplasmatic
   L-alanine [periplasm] <=> L-alanine [cytosol]

193. L-alanine transport in via proton symport, periplasmatic
   L-alanine [periplasm] + H+ [periplasm] => L-alanine [cytosol] + H+ [cytosol]

194. Allantoin diffusion extracellular to periplasm
   Allantoin [extracellular space] <=> Allantoin [periplasm]

195. Allatoin transport in via proton symport, periplasmatic
   Allantoin [periplasm] + H+ [periplasm] <=> Allantoin [cytosol] + H+ [cytosol]

196. 4-Hydroxyalprazolam Glucuronide diffusion extracellular to periplasm
   4-Hydroxyalprazolam Glucuronide [extracellular space] <=> 4-Hydroxyalprazolam Glucuronide [periplasm]

197. Glucuronate transport in via proton symport 4-Hydroxyalprazolam Glucuronide, periplasmatic
   4-Hydroxyalprazolam Glucuronide [periplasm] + H+ [periplasm] => 4-Hydroxyalprazolam Glucuronide [cytosol] + H+ [cytosol]

198. beta-glucuronidase reaction product export 4-Hydroxyalprazolam, periplasmatic
   4-Hydroxyalprazolam [cytosol] => 4-Hydroxyalprazolam [periplasm]

199. 4-Hydroxyalprazolam diffusion extracellular to periplasm
   4-Hydroxyalprazolam [extracellular space] <=> 4-Hydroxyalprazolam [periplasm]

200. Alpha-Hydroxyalprazolam Glucuronide diffusion extracellular to periplasm
   Alpha-Hydroxyalprazolam Glucuronide [extracellular space] <=> Alpha-Hydroxyalprazolam Glucuronide [periplasm]

201. Glucuronate transport in via proton symport Alpha-Hydroxyalprazolam Glucuronide, periplasmatic
   Alpha-Hydroxyalprazolam Glucuronide [periplasm] + H+ [periplasm] => Alpha-Hydroxyalprazolam Glucuronide [cytosol] + H+ [cytosol]

202. beta-glucuronidase reaction product export Alpha-Hydroxyalprazolam, periplasmatic
   Alpha-Hydroxyalprazolam [cytosol] => Alpha-Hydroxyalprazolam [periplasm]

203. Alpha-Hydroxyalprazolam diffusion extracellular to periplasm
   Alpha-Hydroxyalprazolam [extracellular space] <=> Alpha-Hydroxyalprazolam [periplasm]

204. Desmethylalfentanil Glucuronide (AM14 Glucuronide) diffusion extracellular to periplasm
   Desmethylalfentanil Glucuronide (AM14 Glucuronide) [extracellular space] <=> Desmethylalfentanil Glucuronide (AM14 Glucuronide) [periplasm]

205. Glucuronate transport in via proton symport Desmethylalfentanil Glucuronide (AM14 Glucuronide), periplasmatic
   Desmethylalfentanil Glucuronide (AM14 Glucuronide) [periplasm] + H+ [periplasm] => Desmethylalfentanil Glucuronide (AM14 Glucuronide) [cytosol] + H+ [cytosol]

206. beta-glucuronidase reaction product export Desmethylalfentanil (AM14), periplasmatic
   Desmethylalfentanil (AM14) [cytosol] => Desmethylalfentanil (AM14) [periplasm]

207. Desmethylalfentanil (AM14) diffusion extracellular to periplasm
   Desmethylalfentanil (AM14) [extracellular space] <=> Desmethylalfentanil (AM14) [periplasm]

208. beta-glucuronidase reaction product export AM1c (cyclosporine), periplasmatic
   AM1c (cyclosporine) [cytosol] => AM1c (cyclosporine) [periplasm]

209. AM1c (cyclosporine) diffusion extracellular to periplasm
   AM1c (cyclosporine) [extracellular space] <=> AM1c (cyclosporine) [periplasm]

210. AM1c-glucuronide (cyclosporine) diffusion extracellular to periplasm
   AM1c-glucuronide (cyclosporine) [extracellular space] <=> AM1c-glucuronide (cyclosporine) [periplasm]

211. Glucuronate transport in via proton symport AM1c-glucuronide (cyclosporine), periplasmatic
   AM1c-glucuronide (cyclosporine) [periplasm] + H+ [periplasm] => AM1c-glucuronide (cyclosporine) [cytosol] + H+ [cytosol]

212. N-(4-Hydroxyphenyl)Propanamide Glucuronide (AM5 Glucuronide) diffusion extracellular to periplasm
   N-(4-Hydroxyphenyl)Propanamide Glucuronide (AM5 Glucuronide) [extracellular space] <=> N-(4-Hydroxyphenyl)Propanamide Glucuronide (AM5 Glucuronide) [periplasm]